AGORA2 Sarcina nov ERR1022371: Cholesterol metabolism
Organism: Sarcina nov ERR1022371
3 reactions and 3 genes.

1. Dimethylallyltranstransferase (DMATT), EC 2.5.1.1
   Dimethylallyl diphosphate + Isopentenyl diphosphate -> Geranyl diphosphate + Diphosphate  (cytosol)
   Genes: unknown genes and ERR1022371.contigs.RAST.CDS.949
   Rhea 22411; KEGG R01658; MetaNetX MNXR97512

2. Geranyltranstransferase (GRTT), EC 2.5.1.10
   Geranyl diphosphate + Isopentenyl diphosphate -> Farnesyl diphosphate + Diphosphate  (cytosol)
   Genes: ERR1022371.contigs.RAST.CDS.949 and unknown genes
   Rhea 19364; KEGG R02003; MetaNetX MNXR99634

3. Farnesyltranstransferase (Trans, Trans, Cis-Geranylgeranyl Diphosphate-Generating) (FT), EC 2.5.1.-
   Farnesyl diphosphate + Isopentenyl diphosphate -> Diphosphate + trans,trans,cis-Geranylgeranyl diphosphate  (cytosol)
   Genes: ERR1022371.contigs.RAST.CDS.205 or ERR1022371.contigs.RAST.CDS.3626
   MetaNetX MNXR99666